MetaCyc:photorespiration III in an organism or community that the file does not name
Subsystem of Model Exported from COBRA Toolbox (emilpaulitz/PCM), a genome-scale metabolic model of an organism or community that the file does not name. It holds 4 reactions and 6 genes.

reaction | equation | compartment | EC | gene rule | PMID
RBO_h: RuBisCO | O2, oxygen + Ribulose 1,5-bisphosphate + 3 rubisco carboxylation/oxygenation constraint → 2 H+, proton + 3-Phosphoglycerate + 2-Phosphoglycolate | chloroplast | 4.1.1.39 | (ATBay_0_1G60090 and AtCg00490) or (ATBay_0_5G37960 and AtCg00490) or (ATBay_0_5G37970 and AtCg00490) | -
R01334: 2-phosphoglycolate phosphohydrolase | H2O, water + 2-Phosphoglycolate → Orthophosphate + Glycolate | chloroplast | 3.1.3.18 | ATBay_0_5G36600 | -
R01388: D-glycerate:NAD+ 2-oxidoreductase | NADH + Hydroxypyruvate → NAD+ + Glycerate | chloroplast | 1.1.1.26, 1.1.1.29, 1.1.1.81 | - | -
GCEAK_h: GCEA kinase | Adenosine 5-triphosphate + Glycerate → Adenosine 5-diphosphate + H+, proton + 3-Phosphoglycerate | chloroplast | 2.7.1.31 | ATBay_0_1G72680 | -

Genes: ATBay_0_5G36600, ATBay_0_1G72680, ATBay_0_1G60090, AtCg00490, ATBay_0_5G37960, ATBay_0_5G37970